Biosynthesis of secondary metabolites in Rhodotorula toruloides NP11 (part 3 of 5)
Subsystem of Rhodosporidium toruloides-GEM_v1.3.0 (SysBioChalmers/MESBcourse), a genome-scale metabolic model of Rhodotorula toruloides NP11. It holds 616 reactions and 240 genes.
The model file names no subsystems; reactions are grouped by the subsystem or pathway that their identifiers have in BiGG, VMH, KEGG or MetaCyc, so a group may be only a fragment of its pathway.

276. glycine-cleavage system (lipoamide), EC 1.4.4.2, 1.8.1.4, 2.1.2.10
   0.0162134 prot_M7WR40 [cytoplasm] + 0.0361142 prot_M7X0P4 [cytoplasm] + 0.00540941 prot_M7X413 [cytoplasm] + 0.0141185 prot_M7XCY6 [cytoplasm] + S(8)-aminomethyldihydrolipoamide [mitochondrion] + THF [mitochondrion] → 5,10-methylenetetrahydrofolate [mitochondrion] + ammonium [mitochondrion] + dihydrolipoamide [mitochondrion]
   Genes: RHTO_02808 and RHTO_01709 and RHTO_07893 and RHTO_06925
   Note: Included by getModelFromHomology

277. 3-methyl-2-oxobutanoate hydroxymethyltransferase, EC 2.1.2.11
   12.6086 prot_M7XDH5 [cytoplasm] + 3-methyl-2-oxobutanoate [mitochondrion] + 5,10-methylenetetrahydrofolate [mitochondrion] + H2O [mitochondrion] → 2-dehydropantoate [mitochondrion] + THF [mitochondrion]
   Genes: RHTO_06605
   Note: Included by getModelFromHomology

278. glycine cleavage system, EC 1.4.4.2, 1.8.1.4, 2.1.2.10
   0.0162134 prot_M7WR40 [cytoplasm] + 0.0361142 prot_M7X0P4 [cytoplasm] + 0.00540941 prot_M7X413 [cytoplasm] + 0.0141185 prot_M7XCY6 [cytoplasm] + L-glycine [mitochondrion] + NAD [mitochondrion] + THF [mitochondrion] → 5,10-methylenetetrahydrofolate [mitochondrion] + ammonium [mitochondrion] + CO2 [mitochondrion] + NADH [mitochondrion]
   Genes: RHTO_02808 and RHTO_01709 and RHTO_07893 and RHTO_06925
   Note: Included by getModelFromHomology

279. glycine hydroxymethyltransferase (reversible), EC 2.1.2.1
   0.0224557 prot_M7X852 [cytoplasm] + 5,10-methylenetetrahydrofolate [mitochondrion] + H2O [mitochondrion] + L-glycine [mitochondrion] → L-serine [mitochondrion] + THF [mitochondrion]
   Genes: RHTO_04131
   Note: Included by getModelFromHomology

280. glycine hydroxymethyltransferase, EC 2.1.2.1
   0.0224557 prot_M7X852 [cytoplasm] + L-serine [mitochondrion] + THF [mitochondrion] → 5,10-methylenetetrahydrofolate [mitochondrion] + H2O [mitochondrion] + L-glycine [mitochondrion]
   Genes: RHTO_04131
   Note: Included by getModelFromHomology

281. 5-aminolevulinate synthase, EC 2.3.1.37
   29.2494 prot_M7WSY2 [cytoplasm] + H+ [mitochondrion] + L-glycine [mitochondrion] + succinyl-CoA [mitochondrion] → 5-aminolevulinate [mitochondrion] + CO2 [mitochondrion] + CoA [mitochondrion]
   Genes: RHTO_02047
   Note: Included by getModelFromHomology

282. glycine-cleavage complex (lipoylprotein), EC 1.4.4.2, 1.8.1.4, 2.1.2.10
   0.0162134 prot_M7WR40 [cytoplasm] + 0.0361142 prot_M7X0P4 [cytoplasm] + 0.00540941 prot_M7X413 [cytoplasm] + 0.0141185 prot_M7XCY6 [cytoplasm] + H+ [mitochondrion] + L-glycine [mitochondrion] + lipoylprotein [mitochondrion] → CO2 [mitochondrion] + S(8)-aminomethyldihydrolipoylprotein [mitochondrion]
   Genes: RHTO_02808 and RHTO_01709 and RHTO_07893 and RHTO_06925
   Note: Included by getModelFromHomology

283. glycine-cleavage complex (lipoylprotein), EC 1.4.4.2, 1.8.1.4, 2.1.2.10
   0.0162134 prot_M7WR40 [cytoplasm] + 0.0361142 prot_M7X0P4 [cytoplasm] + 0.00540941 prot_M7X413 [cytoplasm] + 0.0141185 prot_M7XCY6 [cytoplasm] + S(8)-aminomethyldihydrolipoylprotein [mitochondrion] + THF [mitochondrion] → 5,10-methylenetetrahydrofolate [mitochondrion] + ammonium [mitochondrion] + dihydrolipoylprotein [mitochondrion]
   Genes: RHTO_02808 and RHTO_01709 and RHTO_07893 and RHTO_06925
   Note: Included by getModelFromHomology

284. glycine-cleavage complex (lipoylprotein), EC 1.4.4.2, 1.8.1.4, 2.1.2.10
   0.0162134 prot_M7WR40 [cytoplasm] + 0.0361142 prot_M7X0P4 [cytoplasm] + 0.00540941 prot_M7X413 [cytoplasm] + 0.0141185 prot_M7XCY6 [cytoplasm] + dihydrolipoylprotein [mitochondrion] + NAD [mitochondrion] → H+ [mitochondrion] + lipoylprotein [mitochondrion] + NADH [mitochondrion]
   Genes: RHTO_02808 and RHTO_01709 and RHTO_07893 and RHTO_06925
   Note: Included by getModelFromHomology

285. glycine-cleavage complex (lipoamide), EC 1.2.4.2, 1.4.4.2, 1.8.1.4, 2.1.2.10, 2.3.1.61
   0.0157487 prot_M7WKF8 [cytoplasm] + 0.0162134 prot_M7WR40 [cytoplasm] + 0.03541 prot_M7XGI7 [cytoplasm] + dihydrolipoamide [mitochondrion] + NAD [mitochondrion] → H+ [mitochondrion] + lipoamide [mitochondrion] + NADH [mitochondrion]
   Genes: RHTO_02312 and RHTO_07893 and RHTO_07860
   Note: Included by getModelFromHomology

286. glycine-cleavage complex (lipoamide), EC 1.2.4.2, 1.4.4.2, 1.8.1.4, 2.1.2.10, 2.3.1.61
   0.0162134 prot_M7WR40 [cytoplasm] + 0.0361142 prot_M7X0P4 [cytoplasm] + 0.00540941 prot_M7X413 [cytoplasm] + 0.0141185 prot_M7XCY6 [cytoplasm] + dihydrolipoamide [mitochondrion] + NAD [mitochondrion] → H+ [mitochondrion] + lipoamide [mitochondrion] + NADH [mitochondrion]
   Genes: RHTO_02808 and RHTO_01709 and RHTO_07893 and RHTO_06925
   Note: Included by getModelFromHomology

287. glycine-cleavage complex (lipoamide), EC 1.2.4.2, 1.4.4.2, 1.8.1.4, 2.1.2.10, 2.3.1.61
   23.2419 prot_M7XGI7 [cytoplasm] + dihydrolipoamide [mitochondrion] + NAD [mitochondrion] → H+ [mitochondrion] + lipoamide [mitochondrion] + NADH [mitochondrion]
   Genes: RHTO_07860
   Note: Included by getModelFromHomology

288. succinate-CoA ligase (ADP-forming), EC 6.2.1.5
   0.0624737 prot_M7WM30 [cytoplasm] + 0.0486235 prot_M7WVW2 [cytoplasm] + ADP [mitochondrion] + phosphate [mitochondrion] + succinyl-CoA [mitochondrion] → ATP [mitochondrion] + CoA [mitochondrion] + succinate [mitochondrion]
   Genes: RHTO_05264 and RHTO_01205
   Note: Included by getModelFromHomology

289. succinate dehydrogenase (ubiquinone-6), EC 1.3.5.1
   0.0747372 prot_M7X560 [cytoplasm] + 0.0198771 prot_M7X6W8 [cytoplasm] + 0.018735 prot_M7XF32 [cytoplasm] + 0.0318269 prot_M7XJJ4 [cytoplasm] + succinate [mitochondrion] + ubiquinone-6 [mitochondrion] → fumarate [mitochondrion] + ubiquinol-6 [mitochondrion]
   Genes: RHTO_00723 and RHTO_05714 and RHTO_00534 and RHTO_06068
   Note: Included by getModelFromHomology

290. fumarase, EC 4.2.1.2
   0.0128534 prot_M7XEU6 [cytoplasm] + fumarate [mitochondrion] + H2O [mitochondrion] → (S)-malate [mitochondrion]
   Genes: RHTO_05746
   Note: Included by getModelFromHomology

291. fumarase (reversible), EC 4.2.1.2
   0.0321335 prot_M7XEU6 [cytoplasm] + (S)-malate [mitochondrion] → fumarate [mitochondrion] + H2O [mitochondrion]
   Genes: RHTO_05746
   Note: Included by getModelFromHomology

292. succinate dehydrogenase (ubiquinone-6) (reversible), EC 1.3.5.1
   0.244116 prot_M7X560 [cytoplasm] + 0.0649253 prot_M7X6W8 [cytoplasm] + 0.0611949 prot_M7XF32 [cytoplasm] + 0.103957 prot_M7XJJ4 [cytoplasm] + fumarate [mitochondrion] + ubiquinol-6 [mitochondrion] → succinate [mitochondrion] + ubiquinone-6 [mitochondrion]
   Genes: RHTO_00723 and RHTO_05714 and RHTO_00534 and RHTO_06068
   Note: Included by getModelFromHomology

293. malate dehydrogenase, EC 1.1.1.37
   0.0086671 prot_M7XHF8 [cytoplasm] + (S)-malate [mitochondrion] + NAD [mitochondrion] → H+ [mitochondrion] + NADH [mitochondrion] + oxaloacetate [mitochondrion]
   Genes: RHTO_04363
   Note: Included by getModelFromHomology

294. 2-methylcitrate synthase, EC 2.3.3.1
   0.0365968 prot_M7WJZ1 [cytoplasm] + H2O [mitochondrion] + oxaloacetate [mitochondrion] + propionyl-CoA [mitochondrion] → 2-methylcitrate [mitochondrion] + CoA [mitochondrion] + H+ [mitochondrion]
   Genes: RHTO_06409
   Note: Included by getModelFromHomology

295. citrate synthase, EC 2.3.3.1
   0.0835346 prot_M7XE29 [cytoplasm] + acetyl-CoA [mitochondrion] + H2O [mitochondrion] + oxaloacetate [mitochondrion] → citrate [mitochondrion] + CoA [mitochondrion] + H+ [mitochondrion]
   Genes: RHTO_06406
   Note: Manual curation

296. citrate to cis-aconitate(3-), EC 4.2.1.3
   1.06524 prot_M7X6X3 [cytoplasm] + citrate [mitochondrion] → cis-aconitate [mitochondrion] + H2O [mitochondrion]
   Genes: RHTO_00539
   Note: Included by getModelFromHomology

297. cis-aconitate(3-) to isocitrate, EC 4.2.1.3
   0.0862103 prot_M7X6X3 [cytoplasm] + cis-aconitate [mitochondrion] + H2O [mitochondrion] → isocitrate [mitochondrion]
   Genes: RHTO_00539
   Note: Included by getModelFromHomology

298. cis-aconitate(3-) to isocitrate (reversible), EC 4.2.1.3
   2.82467 prot_M7X6X3 [cytoplasm] + isocitrate [mitochondrion] → cis-aconitate [mitochondrion] + H2O [mitochondrion]
   Genes: RHTO_00539
   Note: Included by getModelFromHomology

299. cis-aconitate(3-) to isocitrate, EC 4.2.1.3
   0.174796 prot_M7WQ73 [cytoplasm] + cis-aconitate [mitochondrion] + H2O [mitochondrion] → isocitrate [mitochondrion]
   Genes: RHTO_08030
   Note: Included by getModelFromHomology

300. cis-aconitate(3-) to isocitrate (reversible), EC 4.2.1.3
   3.8044 prot_M7WQ73 [cytoplasm] + isocitrate [mitochondrion] → cis-aconitate [mitochondrion] + H2O [mitochondrion]
   Genes: RHTO_08030
   Note: Included by getModelFromHomology

301. citrate to cis-aconitate(3-) (reversible), EC 4.2.1.3
   0.0862103 prot_M7X6X3 [cytoplasm] + cis-aconitate [mitochondrion] + H2O [mitochondrion] → citrate [mitochondrion]
   Genes: RHTO_00539
   Note: Included by getModelFromHomology

302. citrate to cis-aconitate(3-), EC 4.2.1.3
   2.03659 prot_M7WQ73 [cytoplasm] + citrate [mitochondrion] → cis-aconitate [mitochondrion] + H2O [mitochondrion]
   Genes: RHTO_08030
   Note: Included by getModelFromHomology

303. citrate to cis-aconitate(3-) (reversible), EC 4.2.1.3
   0.174796 prot_M7WQ73 [cytoplasm] + cis-aconitate [mitochondrion] + H2O [mitochondrion] → citrate [mitochondrion]
   Genes: RHTO_08030
   Note: Included by getModelFromHomology

304. isocitrate dehydrogenase (NAD+), EC 1.1.1.41
   0.376139 prot_M7XE28 [cytoplasm] + isocitrate [mitochondrion] + NAD [mitochondrion] → 2-oxoglutarate [mitochondrion] + CO2 [mitochondrion] + NADH [mitochondrion]
   Genes: RHTO_01289
   Note: Manual curation

305. valine transaminase, mitochondiral, EC 2.6.1.42
   0.0106978 prot_M7WQ90 [cytoplasm] + 2-oxoglutarate [mitochondrion] + L-valine [mitochondrion] → 3-methyl-2-oxobutanoate [mitochondrion] + L-glutamate [mitochondrion]
   Genes: RHTO_08045
   Note: Included by getModelFromHomology

306. 2-isopropylmalate synthase, EC 2.3.3.13
   0.0419389 prot_M7X4X3 [cytoplasm] + 3-methyl-2-oxobutanoate [mitochondrion] + acetyl-CoA [mitochondrion] + H2O [mitochondrion] → 2-isopropylmalate [mitochondrion] + CoA [mitochondrion] + H+ [mitochondrion]
   Genes: RHTO_03109
   Note: Included by getModelFromHomology

307. valine transaminase, mitochondiral (reversible), EC 2.6.1.42
   0.0123 prot_M7WQ90 [cytoplasm] + 3-methyl-2-oxobutanoate [mitochondrion] + L-glutamate [mitochondrion] → 2-oxoglutarate [mitochondrion] + L-valine [mitochondrion]
   Genes: RHTO_08045
   Note: Included by getModelFromHomology

308. glutamyl-tRNA synthetase, EC 6.1.1.17
   8.0976 prot_M7WX37 [cytoplasm] + ATP [mitochondrion] + L-glutamate [mitochondrion] + tRNA(Glu) [mitochondrion] → AMP [mitochondrion] + diphosphate [mitochondrion] + Glu-tRNA(Glu) [mitochondrion]
   Genes: RHTO_08004
   Note: Included by getModelFromHomology

309. N-acteylglutamate synthase, EC 2.3.1.1, 2.3.1.35
   65.7348 prot_M7WFJ0 [cytoplasm] + acetyl-CoA [mitochondrion] + L-glutamate [mitochondrion] → CoA [mitochondrion] + H+ [mitochondrion] + N-acetyl-L-glutamate [mitochondrion]
   Genes: RHTO_05134
   Note: Included by getModelFromHomology

310. acetylglutamate kinase, EC 1.2.1.38, 2.7.2.8
   0.147464 prot_M7WV85 [cytoplasm] + ATP [mitochondrion] + N-acetyl-L-glutamate [mitochondrion] → ADP [mitochondrion] + N-acetyl-L-gamma-glutamyl phosphate [mitochondrion]
   Genes: RHTO_01392
   Note: Included by getModelFromHomology

311. N-acetyl-g-glutamyl-phosphate reductase, EC 1.2.1.38, 2.7.2.8
   0.147464 prot_M7WV85 [cytoplasm] + H+ [mitochondrion] + N-acetyl-L-gamma-glutamyl phosphate [mitochondrion] + NADPH [mitochondrion] → 2-acetamido-5-oxopentanoate [mitochondrion] + NADP(+) [mitochondrion] + phosphate [mitochondrion]
   Genes: RHTO_01392
   Note: Included by getModelFromHomology

312. aldehyde dehydrogenase (acetylaldehyde, NADP), EC 1.2.1.5
   0.0910196 prot_M7WSZ7 [cytoplasm] + acetaldehyde [mitochondrion] + H2O [mitochondrion] + NADP(+) [mitochondrion] → acetate [mitochondrion] + 2 H+ [mitochondrion] + NADPH [mitochondrion]
   Genes: RHTO_02062
   Note: Included by getModelFromHomology

313. acetyl-CoA synthetase, EC 6.2.1.1
   0.00218044 prot_M7XFR0 [cytoplasm] + acetate [mitochondrion] + ATP [mitochondrion] + CoA [mitochondrion] → acetyl-CoA [mitochondrion] + AMP [mitochondrion] + diphosphate [mitochondrion]
   Genes: RHTO_08027
   Note: Included by getModelFromHomology

314. acetyl-CoA C-acetyltransferase, EC 2.3.1.9
   11.523 prot_M7WL18 [cytoplasm] + 2 acetyl-CoA [mitochondrion] → acetoacetyl-CoA [mitochondrion] + CoA [mitochondrion]
   Genes: RHTO_02048
   Note: Included by getModelFromHomology

315. hydroxymethylglutaryl CoA synthase, EC 2.3.3.10
   3.22669 prot_M7XBA0 [cytoplasm] + acetoacetyl-CoA [mitochondrion] + acetyl-CoA [mitochondrion] + H2O [mitochondrion] → 3-hydroxy-3-methylglutaryl-CoA [mitochondrion] + CoA [mitochondrion] + H+ [mitochondrion]
   Genes: RHTO_02305
   Note: Included by getModelFromHomology

316. acetyl-Coa carboxylase, EC 6.3.4.14, 6.4.1.2
   2.26755 prot_M7XLR4 [cytoplasm] + acetyl-CoA [mitochondrion] + ATP [mitochondrion] + bicarbonate [mitochondrion] → ADP [mitochondrion] + H+ [mitochondrion] + malonyl-CoA [mitochondrion] + phosphate [mitochondrion]
   Genes: RHTO_02004
   Note: Included by getModelFromHomology

317. aldehyde dehydrogenase (acetylaldehyde, NADP), EC 1.2.1.5
   0.394855 prot_M7WN91 [cytoplasm] + acetaldehyde [mitochondrion] + H2O [mitochondrion] + NADP(+) [mitochondrion] → acetate [mitochondrion] + 2 H+ [mitochondrion] + NADPH [mitochondrion]
   Genes: RHTO_04310
   Note: Included by getModelFromHomology

318. aldehyde dehydrogenase (acetylaldehyde, NADP), EC 1.2.1.5
   0.445543 prot_M7X6W7 [cytoplasm] + acetaldehyde [mitochondrion] + H2O [mitochondrion] + NADP(+) [mitochondrion] → acetate [mitochondrion] + 2 H+ [mitochondrion] + NADPH [mitochondrion]
   Genes: RHTO_04425
   Note: Included by getModelFromHomology

319. aldehyde dehydrogenase (acetylaldehyde, NADP), EC 1.2.1.5
   0.420822 prot_M7WKL7 [cytoplasm] + acetaldehyde [mitochondrion] + H2O [mitochondrion] + NADP(+) [mitochondrion] → acetate [mitochondrion] + 2 H+ [mitochondrion] + NADPH [mitochondrion]
   Genes: RHTO_05838
   Note: Included by getModelFromHomology

320. aldehyde dehydrogenase (indole-3-acetaldehyde, NADP), EC 1.2.1.5
   0.0910196 prot_M7WSZ7 [cytoplasm] + H2O [mitochondrion] + indol-3-ylacetaldehyde [mitochondrion] + NADP(+) [mitochondrion] → 2 H+ [mitochondrion] + indole-3-acetate [mitochondrion] + NADPH [mitochondrion]
   Genes: RHTO_02062
   Note: Included by getModelFromHomology

321. aldehyde dehydrogenase (indole-3-acetaldehyde, NADP), EC 1.2.1.5
   0.267458 prot_M7WN91 [cytoplasm] + H2O [mitochondrion] + indol-3-ylacetaldehyde [mitochondrion] + NADP(+) [mitochondrion] → 2 H+ [mitochondrion] + indole-3-acetate [mitochondrion] + NADPH [mitochondrion]
   Genes: RHTO_04310
   Note: Included by getModelFromHomology

322. aldehyde dehydrogenase (indole-3-acetaldehyde, NADP), EC 1.2.1.5
   0.301792 prot_M7X6W7 [cytoplasm] + H2O [mitochondrion] + indol-3-ylacetaldehyde [mitochondrion] + NADP(+) [mitochondrion] → 2 H+ [mitochondrion] + indole-3-acetate [mitochondrion] + NADPH [mitochondrion]
   Genes: RHTO_04425
   Note: Included by getModelFromHomology

323. aldehyde dehydrogenase (indole-3-acetaldehyde, NADP), EC 1.2.1.5
   0.285047 prot_M7WKL7 [cytoplasm] + H2O [mitochondrion] + indol-3-ylacetaldehyde [mitochondrion] + NADP(+) [mitochondrion] → 2 H+ [mitochondrion] + indole-3-acetate [mitochondrion] + NADPH [mitochondrion]
   Genes: RHTO_05838
   Note: Included by getModelFromHomology

324. isocitrate dehydrogenase, EC 1.1.1.42
   0.0626558 prot_M7WN97 [cytoplasm] + isocitrate [mitochondrion] + NADP(+) [mitochondrion] → 2-oxoglutarate [mitochondrion] + CO2 [mitochondrion] + NADPH [mitochondrion]
   Genes: RHTO_04315
   Note: Included by getModelFromHomology

325. ornithine transacetylase, EC 2.3.1.1, 2.3.1.35
   65.7348 prot_M7WFJ0 [cytoplasm] + L-glutamate [mitochondrion] + N(2)-acetyl-L-ornithine [mitochondrion] → N-acetyl-L-glutamate [mitochondrion] + ornithine [mitochondrion]
   Genes: RHTO_05134
   Note: Included by getModelFromHomology

326. isocitrate dehydrogenase (NAD+), EC 1.1.1.41
   0.372296 prot_M7WW42 [cytoplasm] + isocitrate [mitochondrion] + NAD [mitochondrion] → 2-oxoglutarate [mitochondrion] + CO2 [mitochondrion] + NADH [mitochondrion]
   Genes: RHTO_01290
   Note: Manual curation

327. malate dehydrogenase (reversible), EC 1.1.1.37
   8.13254e-05 prot_M7XHF8 [cytoplasm] + H+ [mitochondrion] + NADH [mitochondrion] + oxaloacetate [mitochondrion] → (S)-malate [mitochondrion] + NAD [mitochondrion]
   Genes: RHTO_04363
   Note: Included by getModelFromHomology

328. 4-hydroxy-L-threonine synthase, EC 4.2.3.1
   0.00455814 prot_M7X896 + 4-(phosphonooxy)-L-threonine + H2O → 4-hydroxy-L-threonine + phosphate  (cytoplasm)
   Genes: RHTO_03928
   Note: Included by getModelFromHomology

329. acetyl-CoA C-acyltransferase (palmitoyl-CoA), EC 2.3.1.16
   0.83277 prot_M7WZ16 [cytoplasm] + 3-oxooctadecanoyl-CoA [peroxisome] + CoA [peroxisome] → acetyl-CoA [peroxisome] + palmitoyl-CoA [peroxisome]
   Genes: RHTO_00300
   Note: Included by getModelFromHomology

330. citrate synthase, peroxisomal, EC 2.3.3.16
   0.0571569 prot_M7WZV2 [cytoplasm] + acetyl-CoA [peroxisome] + H2O [peroxisome] + oxaloacetate [peroxisome] → citrate [peroxisome] + CoA [peroxisome] + H+ [peroxisome]
   Genes: RHTO_07345
   Note: Manual curation

331. malate synthase, EC 2.3.3.9
   0.104648 prot_M7WMR9 [cytoplasm] + acetyl-CoA [peroxisome] + glyoxylate [peroxisome] + H2O [peroxisome] → (S)-malate [peroxisome] + CoA [peroxisome] + H+ [peroxisome]
   Genes: RHTO_01459
   Note: Included by getModelFromHomology

332. malate dehydrogenase, peroxisomal, EC 1.1.1.37
   0.00848013 prot_M7WQ86 [cytoplasm] + (S)-malate [peroxisome] + NAD [peroxisome] → H+ [peroxisome] + NADH [peroxisome] + oxaloacetate [peroxisome]
   Genes: RHTO_03745
   Note: Included by getModelFromHomology

333. aspartate transaminase (reversible), EC 2.6.1.1
   0.0203673 prot_M7WZC3 [cytoplasm] + L-glutamate [peroxisome] + oxaloacetate [peroxisome] → 2-oxoglutarate [peroxisome] + L-aspartate [peroxisome]
   Genes: RHTO_00425
   Note: Included by getModelFromHomology

334. aspartate transaminase, EC 2.6.1.1
   0.0257474 prot_M7WZC3 [cytoplasm] + 2-oxoglutarate [peroxisome] + L-aspartate [peroxisome] → L-glutamate [peroxisome] + oxaloacetate [peroxisome]
   Genes: RHTO_00425
   Note: Included by getModelFromHomology

335. tyrosine transaminase, EC 2.6.1.1
   0.0203673 prot_M7WZC3 [cytoplasm] + 3-(4-hydroxyphenyl)pyruvate [peroxisome] + L-glutamate [peroxisome] → 2-oxoglutarate [peroxisome] + L-tyrosine [peroxisome]
   Genes: RHTO_00425
   Note: Included by getModelFromHomology

336. L-erythro-4-hydroxyglutamate:2-oxoglutarate aminotransferase, EC 2.6.1.1
   0.0423792 prot_M7WZC3 [cytoplasm] + 2-oxoglutarate [peroxisome] + erythro-4-hydroxy-L-glutamic acid [peroxisome] → 4-hydroxy-2-oxoglutarate [peroxisome] + L-glutamate [peroxisome]
   Genes: RHTO_00425
   Note: Included by getModelFromHomology

337. malate dehydrogenase, peroxisomal (reversible), EC 1.1.1.37
   7.9571e-05 prot_M7WQ86 [cytoplasm] + H+ [peroxisome] + NADH [peroxisome] + oxaloacetate [peroxisome] → (S)-malate [peroxisome] + NAD [peroxisome]
   Genes: RHTO_03745
   Note: Included by getModelFromHomology

338. acyl-CoA oxidase (hexadecanoyl-CoA), EC 1.3.3.6
   0.29083 prot_M7WHA9 [cytoplasm] + oxygen [peroxisome] + palmitoyl-CoA [peroxisome] → hexadec-2-enoyl-CoA [peroxisome] + hydrogen peroxide [peroxisome]
   Genes: RHTO_03890
   Note: Included by getModelFromHomology

339. acetyl-CoA C-acyltransferase (palmitoyl-CoA), EC 2.3.1.16
   0.823292 prot_M7X456 [cytoplasm] + 3-oxooctadecanoyl-CoA [peroxisome] + CoA [peroxisome] → acetyl-CoA [peroxisome] + palmitoyl-CoA [peroxisome]
   Genes: RHTO_02848
   Note: Included by getModelFromHomology

340. acetyl-CoA C-acyltransferase (palmitoyl-CoA), EC 2.3.1.16
   0.824099 prot_M7XHL1 [cytoplasm] + 3-oxooctadecanoyl-CoA [peroxisome] + CoA [peroxisome] → acetyl-CoA [peroxisome] + palmitoyl-CoA [peroxisome]
   Genes: RHTO_07118
   Note: Included by getModelFromHomology

341. acetyl-CoA C-acyltransferase (tetracosanoyl-CoA), EC 2.3.1.16
   0.83277 prot_M7WZ16 [cytoplasm] + 3-oxohexacosanoyl-CoA [peroxisome] + CoA [peroxisome] → acetyl-CoA [peroxisome] + tetracosanoyl-CoA [peroxisome]
   Genes: RHTO_00300
   Note: Included by getModelFromHomology

342. acyl-CoA oxidase (tetracosanoyl-CoA), EC 1.3.3.6
   0.29083 prot_M7WHA9 [cytoplasm] + oxygen [peroxisome] + tetracosanoyl-CoA [peroxisome] → hydrogen peroxide [peroxisome] + trans-tetracos-2-enoyl-CoA [peroxisome]
   Genes: RHTO_03890
   Note: Included by getModelFromHomology

343. acetyl-CoA C-acyltransferase (tetracosanoyl-CoA), EC 2.3.1.16
   0.823292 prot_M7X456 [cytoplasm] + 3-oxohexacosanoyl-CoA [peroxisome] + CoA [peroxisome] → acetyl-CoA [peroxisome] + tetracosanoyl-CoA [peroxisome]
   Genes: RHTO_02848
   Note: Included by getModelFromHomology

344. acetyl-CoA C-acyltransferase (tetracosanoyl-CoA), EC 2.3.1.16
   0.824099 prot_M7XHL1 [cytoplasm] + 3-oxohexacosanoyl-CoA [peroxisome] + CoA [peroxisome] → acetyl-CoA [peroxisome] + tetracosanoyl-CoA [peroxisome]
   Genes: RHTO_07118
   Note: Included by getModelFromHomology

345. acetyl-CoA C-acyltransferase (myristoyl-CoA), EC 2.3.1.16
   0.83277 prot_M7WZ16 [cytoplasm] + 3-oxopalmitoyl-CoA [peroxisome] + CoA [peroxisome] → acetyl-CoA [peroxisome] + myristoyl-CoA [peroxisome]
   Genes: RHTO_00300
   Note: Included by getModelFromHomology

346. acyl-CoA oxidase (tetradecanoyl-CoA), EC 1.3.3.6
   0.29083 prot_M7WHA9 [cytoplasm] + myristoyl-CoA [peroxisome] + oxygen [peroxisome] → hydrogen peroxide [peroxisome] + trans-tetradec-2-enoyl-CoA [peroxisome]
   Genes: RHTO_03890
   Note: Included by getModelFromHomology

347. acetyl-CoA C-acyltransferase (myristoyl-CoA), EC 2.3.1.16
   0.823292 prot_M7X456 [cytoplasm] + 3-oxopalmitoyl-CoA [peroxisome] + CoA [peroxisome] → acetyl-CoA [peroxisome] + myristoyl-CoA [peroxisome]
   Genes: RHTO_02848
   Note: Included by getModelFromHomology

348. acetyl-CoA C-acyltransferase (myristoyl-CoA), EC 2.3.1.16
   0.824099 prot_M7XHL1 [cytoplasm] + 3-oxopalmitoyl-CoA [peroxisome] + CoA [peroxisome] → acetyl-CoA [peroxisome] + myristoyl-CoA [peroxisome]
   Genes: RHTO_07118
   Note: Included by getModelFromHomology

349. acetyl-CoA C-acyltransferase (lauroyl-CoA), EC 2.3.1.16
   0.83277 prot_M7WZ16 [cytoplasm] + 3-oxotetradecanoyl-CoA [peroxisome] + CoA [peroxisome] → acetyl-CoA [peroxisome] + lauroyl-CoA [peroxisome]
   Genes: RHTO_00300
   Note: Included by getModelFromHomology

350. acyl-CoA oxidase (dodecanoyl-CoA), EC 1.3.3.6
   0.29083 prot_M7WHA9 [cytoplasm] + lauroyl-CoA [peroxisome] + oxygen [peroxisome] → hydrogen peroxide [peroxisome] + trans-dodec-2-enoyl-CoA [peroxisome]
   Genes: RHTO_03890
   Note: Included by getModelFromHomology

351. acetyl-CoA C-acyltransferase (lauroyl-CoA), EC 2.3.1.16
   0.823292 prot_M7X456 [cytoplasm] + 3-oxotetradecanoyl-CoA [peroxisome] + CoA [peroxisome] → acetyl-CoA [peroxisome] + lauroyl-CoA [peroxisome]
   Genes: RHTO_02848
   Note: Included by getModelFromHomology

352. acetyl-CoA C-acyltransferase (lauroyl-CoA), EC 2.3.1.16
   0.824099 prot_M7XHL1 [cytoplasm] + 3-oxotetradecanoyl-CoA [peroxisome] + CoA [peroxisome] → acetyl-CoA [peroxisome] + lauroyl-CoA [peroxisome]
   Genes: RHTO_07118
   Note: Included by getModelFromHomology

353. acetyl-CoA C-acyltransferase (octanoyl-CoA), EC 2.3.1.16
   0.83277 prot_M7WZ16 [cytoplasm] + 3-oxodecanoyl-CoA [peroxisome] + CoA [peroxisome] → acetyl-CoA [peroxisome] + octanoyl-CoA [peroxisome]
   Genes: RHTO_00300
   Note: Included by getModelFromHomology

354. acyl-CoA oxidase (octanoyl-CoA), EC 1.3.3.6
   6.53738 prot_M7WHA9 [cytoplasm] + octanoyl-CoA [peroxisome] + oxygen [peroxisome] → hydrogen peroxide [peroxisome] + trans-oct-2-enoyl-CoA [peroxisome]
   Genes: RHTO_03890
   Note: Included by getModelFromHomology

355. acetyl-CoA C-acyltransferase (octanoyl-CoA), EC 2.3.1.16
   0.823292 prot_M7X456 [cytoplasm] + 3-oxodecanoyl-CoA [peroxisome] + CoA [peroxisome] → acetyl-CoA [peroxisome] + octanoyl-CoA [peroxisome]
   Genes: RHTO_02848
   Note: Included by getModelFromHomology

356. acetyl-CoA C-acyltransferase (octanoyl-CoA), EC 2.3.1.16
   0.824099 prot_M7XHL1 [cytoplasm] + 3-oxodecanoyl-CoA [peroxisome] + CoA [peroxisome] → acetyl-CoA [peroxisome] + octanoyl-CoA [peroxisome]
   Genes: RHTO_07118
   Note: Included by getModelFromHomology

357. acetyl-CoA C-acyltransferase (decanoyl-CoA), EC 2.3.1.16
   0.83277 prot_M7WZ16 [cytoplasm] + 3-oxolauroyl-CoA [peroxisome] + CoA [peroxisome] → acetyl-CoA [peroxisome] + decanoyl-CoA [peroxisome]
   Genes: RHTO_00300
   Note: Included by getModelFromHomology

358. acyl-CoA oxidase (decanoyl-CoA), EC 1.3.3.6
   14.8266 prot_M7WHA9 [cytoplasm] + decanoyl-CoA [peroxisome] + oxygen [peroxisome] → hydrogen peroxide [peroxisome] + trans-dec-2-enoyl-CoA [peroxisome]
   Genes: RHTO_03890
   Note: Included by getModelFromHomology

359. peroxisomal acyl-CoA thioesterase, EC 3.1.2.2
   0.0768158 prot_M7WMY6 [cytoplasm] + decanoyl-CoA [peroxisome] + H2O [peroxisome] → CoA [peroxisome] + decanoate [peroxisome] + H+ [peroxisome]
   Genes: RHTO_01116
   Note: Identified from homology, manual curation

360. acetyl-CoA C-acyltransferase (decanoyl-CoA), EC 2.3.1.16
   0.823292 prot_M7X456 [cytoplasm] + 3-oxolauroyl-CoA [peroxisome] + CoA [peroxisome] → acetyl-CoA [peroxisome] + decanoyl-CoA [peroxisome]
   Genes: RHTO_02848
   Note: Included by getModelFromHomology

361. acetyl-CoA C-acyltransferase (decanoyl-CoA), EC 2.3.1.16
   0.824099 prot_M7XHL1 [cytoplasm] + 3-oxolauroyl-CoA [peroxisome] + CoA [peroxisome] → acetyl-CoA [peroxisome] + decanoyl-CoA [peroxisome]
   Genes: RHTO_07118
   Note: Included by getModelFromHomology

362. acetyl-CoA synthetase nuclear, EC 6.2.1.1
   0.00218044 prot_M7XFR0 [cytoplasm] + acetate [nucleus] + ATP [nucleus] + CoA [nucleus] → acetyl-CoA [nucleus] + AMP [nucleus] + diphosphate [nucleus]
   Genes: RHTO_08027
   Note: Included by getModelFromHomology

363. acyl-CoA oxidase (hexacosanoyl-CoA), EC 1.3.3.6
   0.29083 prot_M7WHA9 [cytoplasm] + hexacosanoyl-CoA [peroxisome] + oxygen [peroxisome] → hydrogen peroxide [peroxisome] + trans-hexacos-2-enoyl-CoA [peroxisome]
   Genes: RHTO_03890
   Note: Included by getModelFromHomology

364. adenosine monophosphate deaminase, EC 3.5.4.6
   0.00194293 prot_M7WWP7 + AMP + H+ + H2O → ammonium + IMP  (cytoplasm)
   Genes: RHTO_00810
   Note: Included by getModelFromHomology

365. adenylate kinase, EC 2.7.4.3
   0.00999747 prot_M7XN95 + AMP + ATP → 2 ADP  (cytoplasm)
   Genes: RHTO_03117
   Note: Included by getModelFromHomology

366. adenylate kinase, EC 2.7.4.3
   0.00681321 prot_M7WV94 + AMP + ATP → 2 ADP  (cytoplasm)
   Genes: RHTO_04701
   Note: Included by getModelFromHomology

367. adenylate kinase, EC 2.7.4.10
   0.0093977 prot_M7XXM8 [cytoplasm] + AMP [mitochondrion] + ATP [mitochondrion] → 2 ADP [mitochondrion]
   Genes: RHTO_02749
   Note: Included by getModelFromHomology

368. adenylate kinase (GTP), EC 2.7.4.10
   0.00981275 prot_M7XXM8 [cytoplasm] + AMP [mitochondrion] + GTP [mitochondrion] → ADP [mitochondrion] + GDP [mitochondrion]
   Genes: RHTO_02749
   Note: Included by getModelFromHomology

369. adenylate kinase (GTP) (reversible), EC 2.7.4.10
   0.0105559 prot_M7XXM8 [cytoplasm] + ADP [mitochondrion] + GDP [mitochondrion] → AMP [mitochondrion] + GTP [mitochondrion]
   Genes: RHTO_02749
   Note: Included by getModelFromHomology

370. mitochondrial alcohol dehydrogenase, EC 1.1.1.1
   0.00303373 prot_M7XN51 [cytoplasm] + acetaldehyde [mitochondrion] + H+ [mitochondrion] + NADH [mitochondrion] → ethanol [mitochondrion] + NAD [mitochondrion]
   Genes: RHTO_03062
   Note: Included by getModelFromHomology

371. mitochondrial alcohol dehydrogenase, EC 1.1.1.1
   0.00304413 prot_M7X5K1 [cytoplasm] + acetaldehyde [mitochondrion] + H+ [mitochondrion] + NADH [mitochondrion] → ethanol [mitochondrion] + NAD [mitochondrion]
   Genes: RHTO_03098
   Note: Included by getModelFromHomology

372. mitochondrial alcohol dehydrogenase, EC 1.1.1.1
   0.00301381 prot_M7XKX2 [cytoplasm] + acetaldehyde [mitochondrion] + H+ [mitochondrion] + NADH [mitochondrion] → ethanol [mitochondrion] + NAD [mitochondrion]
   Genes: RHTO_04708
   Note: Included by getModelFromHomology

373. aldehyde dehydrogenase (2-methylbutanol, NAD), EC 1.1.1.1
   0.00645082 prot_M7XN51 [cytoplasm] + 2-methylbutanal [mitochondrion] + H+ [mitochondrion] + NADH [mitochondrion] → 2-methylbutanol [mitochondrion] + NAD [mitochondrion]
   Genes: RHTO_03062
   Note: Included by getModelFromHomology

374. aldehyde dehydrogenase (2-methylbutanol, NAD), EC 1.1.1.1
   0.00647293 prot_M7X5K1 [cytoplasm] + 2-methylbutanal [mitochondrion] + H+ [mitochondrion] + NADH [mitochondrion] → 2-methylbutanol [mitochondrion] + NAD [mitochondrion]
   Genes: RHTO_03098
   Note: Included by getModelFromHomology

375. aldehyde dehydrogenase (2-methylbutanol, NAD), EC 1.1.1.1
   0.00640846 prot_M7XKX2 [cytoplasm] + 2-methylbutanal [mitochondrion] + H+ [mitochondrion] + NADH [mitochondrion] → 2-methylbutanol [mitochondrion] + NAD [mitochondrion]
   Genes: RHTO_04708
   Note: Included by getModelFromHomology

376. aldehyde dehydrogenase (2-phenylethanol, NAD), EC 1.1.1.-, 1.1.1.1, 1.1.1.284
   0.00645082 prot_M7XN51 + H+ + NADH + phenylacetaldehyde → 2-phenylethanol + NAD  (cytoplasm)
   Genes: RHTO_03062
   Note: Included by getModelFromHomology

377. aldehyde dehydrogenase (2-phenylethanol, NAD), EC 1.1.1.-, 1.1.1.1, 1.1.1.284
   0.00647293 prot_M7X5K1 + H+ + NADH + phenylacetaldehyde → 2-phenylethanol + NAD  (cytoplasm)
   Genes: RHTO_03098
   Note: Included by getModelFromHomology

378. aldehyde dehydrogenase (2-phenylethanol, NAD), EC 1.1.1.-, 1.1.1.1, 1.1.1.284
   0.326626 prot_M7XJI6 + H+ + NADH + phenylacetaldehyde → 2-phenylethanol + NAD  (cytoplasm)
   Genes: RHTO_03559
   Note: Included by getModelFromHomology

379. aldehyde dehydrogenase (2-phenylethanol, NAD), EC 1.1.1.1
   0.00645082 prot_M7XN51 [cytoplasm] + H+ [mitochondrion] + NADH [mitochondrion] + phenylacetaldehyde [mitochondrion] → 2-phenylethanol [mitochondrion] + NAD [mitochondrion]
   Genes: RHTO_03062
   Note: Included by getModelFromHomology

380. aldehyde dehydrogenase (2-phenylethanol, NAD), EC 1.1.1.1
   0.00647293 prot_M7X5K1 [cytoplasm] + H+ [mitochondrion] + NADH [mitochondrion] + phenylacetaldehyde [mitochondrion] → 2-phenylethanol [mitochondrion] + NAD [mitochondrion]
   Genes: RHTO_03098
   Note: Included by getModelFromHomology

381. aldehyde dehydrogenase (2-phenylethanol, NAD), EC 1.1.1.1
   0.00640846 prot_M7XKX2 [cytoplasm] + H+ [mitochondrion] + NADH [mitochondrion] + phenylacetaldehyde [mitochondrion] → 2-phenylethanol [mitochondrion] + NAD [mitochondrion]
   Genes: RHTO_04708
   Note: Included by getModelFromHomology

382. aldehyde dehydrogenase (2-phenylethanol, NADP), EC 1.1.1.2
   0.0692247 prot_M7WTN9 + H+ + NADPH + phenylacetaldehyde → 2-phenylethanol + NADP(+)  (cytoplasm)
   Genes: RHTO_01922
   Note: Included by getModelFromHomology

383. aldehyde dehydrogenase (2-phenylethanol, NADP), EC 1.1.1.2
   0.0712008 prot_M7XCG4 + H+ + NADPH + phenylacetaldehyde → 2-phenylethanol + NADP(+)  (cytoplasm)
   Genes: RHTO_01930
   Note: Included by getModelFromHomology

384. aldehyde dehydrogenase (2-phenylethanol, NADP), EC 1.1.1.2
   0.0681224 prot_M7X080 + H+ + NADPH + phenylacetaldehyde → 2-phenylethanol + NADP(+)  (cytoplasm)
   Genes: RHTO_07249
   Note: Included by getModelFromHomology

385. aldehyde dehydrogenase (2-phenylethanol, NADP), EC 1.1.1.2
   0.0686973 prot_M7XS16 + H+ + NADPH + phenylacetaldehyde → 2-phenylethanol + NADP(+)  (cytoplasm)
   Genes: RHTO_07889
   Note: Included by getModelFromHomology

386. aldehyde dehydrogenase (3-aminopropanal, NAD), EC 1.2.1.3
   3-aminopropanal + H2O + NAD → beta-alanine + 2 H+ + NADH  (cytoplasm)
   Genes: RHTO0S_21e01882g
   Note: Included by getModelFromHomology

387. aldehyde dehydrogenase (3-aminopropanal, NAD), EC 1.2.1.3
   0.0590637 prot_M7WN91 + 3-aminopropanal + H2O + NAD → beta-alanine + 2 H+ + NADH  (cytoplasm)
   Genes: RHTO_04310
   Note: Included by getModelFromHomology

388. aldehyde dehydrogenase (3-aminopropanal, NAD), EC 1.2.1.3
   0.0666458 prot_M7X6W7 + 3-aminopropanal + H2O + NAD → beta-alanine + 2 H+ + NADH  (cytoplasm)
   Genes: RHTO_04425
   Note: Included by getModelFromHomology

389. aldehyde dehydrogenase (3-aminopropanal, NAD), EC 1.2.1.3
   0.0641111 prot_M7WLP6 + 3-aminopropanal + H2O + NAD → beta-alanine + 2 H+ + NADH  (cytoplasm)
   Genes: RHTO_05680
   Note: Included by getModelFromHomology

390. aldehyde dehydrogenase (3-aminopropanal, NAD), EC 1.2.1.3
   0.0629479 prot_M7WKL7 + 3-aminopropanal + H2O + NAD → beta-alanine + 2 H+ + NADH  (cytoplasm)
   Genes: RHTO_05838
   Note: Included by getModelFromHomology